PEPTIDOGLYCANSYN-PWY2 in an organism or community that the file does not name
Subsystem of CAG-269_sp904384245 (ParkinsonLab/Chicken_microbiome), a genome-scale metabolic model of an organism or community that the file does not name. It holds 12 reactions and 9 genes.

- Phosphoenolpyruvate + UDP-N-acetylglucosamine -> Phosphate + UDP-N-acetylglucosamine enolpyruvate in the cytosol. Phosphoenolpyruvate:UDP-N-acetyl-D-glucosamine 1-carboxyvinyl-transferase (EC 2.5.1.7), encoded by k141_243_11262_10270 or k141_296_3051_4301.
- H+ + NADH + UDP-N-acetylglucosamine enolpyruvate -> NAD + UDP-MurNAc in the cytosol. UDP-N-acetylmuramate:NADP+ oxidoreductase (EC 1.3.1.98, 1.1.1.158), encoded by k141_87_4720_3845.
- ATP + L-Alanine + UDP-MurNAc -> Phosphate + H+ + ADP + UDP-N-acetylmuramoyl-L-alanine in the cytosol. UDP-N-acetylmuramate:L-alanine ligase (ADP-forming) (EC 6.3.2.8), encoded by k141_206_1290_2633.
- ATP + D-Glutamate + UDP-N-acetylmuramoyl-L-alanine -> Phosphate + H+ + ADP + UDP-N-acetylmuramoyl-L-alanyl-D-glutamate in the cytosol. UDP-N-acetylmuramoyl-L-alanine:D-glutamate ligase(ADP-forming) (EC 6.3.2.9), encoded by k141_213_5816_6901.
- ATP + meso-2,6-Diaminopimelate + UDP-N-acetylmuramoyl-L-alanyl-D-glutamate -> Phosphate + H+ + ADP + UDP-N-acetylmuramoyl-L-alanyl-D-gamma-glutamyl-meso-2-6-diaminopimelate in the cytosol. UDP-N-acetylmuramoyl-L-alanyl-D-glutamate:(L)-meso-2,6-diaminoheptanedioate gamma-ligase (ADP-forming) (EC 6.3.2.13), encoded by k141_327_14953_13493.
- ATP + UDP-N-acetylmuramoyl-L-alanyl-D-gamma-glutamyl-meso-2-6-diaminopimelate + Ala-Ala -> Phosphate + H+ + ADP + UDP-N-acetylmuramoyl-L-alanyl-D-glutamyl-6-carboxy-L-lysyl-D-alanyl- D-alanine in the cytosol. UDP-N-acetylmuramoyl-L-alanyl-D-glutamyl-meso-2,6-diaminoheptanedioate:D-alanyl-D-alanine ligase(ADP-forming) (EC 6.3.2.10), encoded by k141_65_4469_3168.
- UDP-N-acetylmuramoyl-L-alanyl-D-glutamyl-6-carboxy-L-lysyl-D-alanyl- D-alanine + Undecaprenylphosphate <-> UMP + Undecaprenyl-diphospho-N-acetylmuramoyl-L-alanyl-D-glutamyl-meso-2-6-diaminopimeloyl-D-alanyl-D-alanine in the cytosol. UDP-N-acetylmuramoyl-L-alanyl-gamma-D-glutamyl-meso-2,6-diaminopimeloyl-D-alanyl-D-alanine:undecaprenyl-phosphate phospho-N-acetylmuramoyl-pentapeptide-transferase (EC 2.7.8.13), encoded by k141_327_13395_12448.
- Undecaprenylphosphate + UDPMurAc(oyl-L-Ala-D-gamma-Glu-L-Lys-D-Ala-D-Ala) <-> UMP + MurAc(oyl-L-Ala-D-gamma-Glu-L-Lys-D-Ala-D-Ala)-diphospho- undecaprenol in the cytosol. UDPMurAc(oyl-L-Ala-D-gamma-Glu-L-Lys-D-Ala-D-Ala):undecaprenyl-phosphate phospho-N-acetylmuramoyl-pentapeptide-transferase (EC 2.7.8.13), encoded by k141_327_13395_12448.
- UDP-N-acetylglucosamine + MurAc(oyl-L-Ala-D-gamma-Glu-L-Lys-D-Ala-D-Ala)-diphospho- undecaprenol <-> UDP + Undecaprenyl-diphospho-N-acetylmuramoyl-(N-acetylglucosamine)-L-alanyl-gamma-D-glutamyl-L-lysyl-D-alanyl-D-alanine in the cytosol. UDP-N-acetyl-D-glucosamine:N-acetyl-alpha-D-muramyl(oyl-L-Ala-gamma-D-Glu-L-Lys-D-Ala-D-Ala)-diphosphoundecaprenol 4-beta-N-acetylglucosaminlytransferase (EC 2.4.1.227), encoded by k141_327_11126_10017.
- UDP-N-acetylglucosamine + Undecaprenyl-diphospho-N-acetylmuramoyl-L-alanyl-D-glutamyl-meso-2-6-diaminopimeloyl-D-alanyl-D-alanine <-> UDP + Undecaprenyl-diphospho-N-acetylmuramoyl--N-acetylglucosamine-L-ala-D-glu-meso-2-6-diaminopimeloyl-D-ala-D-ala in the cytosol. UDP-N-acetyl-D-glucosamine:undecaprenyl-diphospho-N-acetylmuramoyl-L-alanyl-gamma-D-glutamyl-meso-2,6-diaminopimeloyl-D-alanyl-D-alanine 4-beta-N-acetylglucosaminlytransferase (EC 2.4.1.227), encoded by k141_327_11126_10017.
- H+ + NADPH + UDP-N-acetylglucosamine enolpyruvate -> NADP + UDP-MurNAc in the cytosol. UDP-N-acetylmuramate:NADP+ oxidoreductase (EC 1.3.1.98, 1.1.1.158), encoded by k141_87_4720_3845.
- ATP + UDP-N-acetylmuramoyl-L-alanyl-D-glutamyl-L-lysine + Ala-Ala -> Phosphate + H+ + ADP + UDP-N-acetylmuramoyl-L-alanyl-D-glutamyl-L-lysyl-D-alanyl-D-alanine in the cytosol. UDP-N-acetylmuramoyl-L-alanyl-D-glutamyl-L-lysine:alanyl-D-alanine ligase (ADP-forming) (EC 6.3.2.10), encoded by k141_65_4469_3168.

Genes: k141_243_11262_10270, k141_296_3051_4301, k141_213_5816_6901, k141_327_14953_13493, k141_87_4720_3845, k141_206_1290_2633, k141_65_4469_3168, k141_327_11126_10017, k141_327_13395_12448